# Cardiolipin Biosynthesis CL(14:1(11Z)/15:1(9Z)/15:1(9Z)/28:1(11Z)) (SMP0009062, PW009920)

Organism: Saccharomyces cerevisiae
Category: Metabolite Pathway / Metabolic

## Steps
1. Hydrogen Ion + Glycerone phosphate + NADPH => NADP + Glycerol 3-phosphate
2. (2E)-Hexadecenoyl-CoA + Glycerol 3-phosphate => Coenzyme A + 1-palmitoylglycerol 3-phosphate; catalysed by Glycerol-3-phosphate O-acyltransferase (GPT2, SCT1)
3. Palmityl-CoA + 1-palmitoylglycerol 3-phosphate => Coenzyme A + PA(14:1(11Z)/15:1(9Z)); catalysed by oleoyl-CoA: lysophosphatidate acyltransferase (LOA1, ALE1, TGL4, SLC1, TGL5)
4. Transport: PA(14:1(11Z)/15:1(9Z)) [Mitochondrial Outer Membrane] => PA(14:1(11Z)/15:1(9Z)) [Inner Membrane]; transporter: Ups1/Mdm35p heterodimer (UPS1, MDM35)
5. Transport: PA(14:1(11Z)/15:1(9Z)) [Endoplasmic Reticulum] => PA(14:1(11Z)/15:1(9Z)) [Mitochondrial Outer Membrane]; transporter: ERMES COMPLEX (MMM1, MDM12, MDM10, MDM34)
6. PA(14:1(11Z)/15:1(9Z)) + Cytidine triphosphate + Hydrogen Ion => CDP-DG(14:1(11Z)/15:1(9Z)) + Pyrophosphate; catalysed by Phosphatidate cytidylyltransferase (CDS1, TAM41); EC 2.7.7.41
7. CDP-DG(14:1(11Z)/15:1(9Z)) + Glycerol 3-phosphate => Cytidine monophosphate + PGP(16:0/16:0) + Hydrogen Ion; catalysed by CDP-diacylglycerol--glycerol-3-phosphate 3-phosphatidyltransferase (PGS1); EC 2.7.8.5
8. Water + PGP(16:0/16:0) => PG(16:0/16:0) + Phosphate; catalysed by Phosphatidylglycerophosphatase GEP4, mitochondrial (GEP4); EC 3.1.3.27
9. PG(16:0/16:0) + CDP-DG(15:1(9Z)/28:1(11Z)) => Cytidine monophosphate + Hydrogen Ion + CL(14:1(11Z)/15:1(9Z)/15:1(9Z)/28:1(11Z)); catalysed by Cardiolipin synthase (CMP-forming) (CRD1); EC 2.7.8.41
10. CL(14:1(11Z)/15:1(9Z)/15:1(9Z)/28:1(11Z)) => CL(14:1(11Z)/15:1(9Z)/15:1(9Z)/28:1(11Z)) (the change is not specified)
11. CL(14:1(11Z)/15:1(9Z)/15:1(9Z)/28:1(11Z)) => 1-MLCL(0:0/16:0/16:0/16:0); catalysed by lipase Cldp1 (CENPK1137D_3078)
12. 1-MLCL(0:0/16:0/16:0/16:0) => 2-MLCL(16:0/16:0/16:0/0:0)
13. 2-MLCL(16:0/16:0/16:0/0:0) => 2-MLCL(16:0/16:0/16:0/0:0) (the change is not specified)
14. 2-MLCL(16:0/16:0/16:0/0:0) => CL(14:1(11Z)/15:1(9Z)/15:1(9Z)/28:1(11Z)); catalysed by transacylase Taz1p (CENPK1137D_1833)

## Proteins
Glycerol-3-phosphate O-acyltransferase 2 (GPT2, P36148); Glycerol-3-phosphate O-acyltransferase 1 (SCT1, P32784); acyl-CoA:lyso-phospholipid acyltransferase (ALE1, Q08548); Probable 1-acyl-sn-glycerol-3-phosphate acyltransferase (SLC1, P33333); Lipase 4 (TGL4, P36165); Lysophosphatidic acid:oleoyl-CoA acyltransferase 1 (LOA1, Q06508); Lipase 5 (TGL5, Q12043); CDP-diacylglycerol--glycerol-3-phosphate 3-phosphatidyltransferase (PGS1, P25578); Phosphatidate cytidylyltransferase, mitochondrial (TAM41, P53230); Phosphatidylglycerophosphatase GEP4, mitochondrial (GEP4, P38812); Protein UPS1, mitochondrial (UPS1, Q05776); Mitochondrial distribution and morphology protein 34 (MDM34, P53083); Phosphatidate cytidylyltransferase (CDS1, P38221); Mitochondrial distribution and morphology protein 35 (MDM35, O60200); Maintenance of mitochondrial morphology protein 1 (MMM1, P41800); Mitochondrial distribution and morphology protein 10 (MDM10, P18409); Mitochondrial distribution and morphology protein 12 (MDM12, Q92328); Cardiolipin synthase (CMP-forming) (CRD1, Q07560); lipase Cldp1 (CENPK1137D_3078, N1P9W4); transacylase Taz1p (CENPK1137D_1833, N1NWI7)

## Metabolites
(2E)-Hexadecenoyl-CoA; 1-MLCL(0:0/16:0/16:0/16:0); 1-palmitoylglycerol 3-phosphate; 2-MLCL(16:0/16:0/16:0/0:0); CDP-DG(14:1(11Z)/15:1(9Z)); CDP-DG(15:1(9Z)/28:1(11Z)); CL(14:1(11Z)/15:1(9Z)/15:1(9Z)/28:1(11Z)); Coenzyme A; Cytidine monophosphate; Cytidine triphosphate; Glycerol 3-phosphate; Glycerone phosphate; Hydrogen Ion; NADP; NADPH; PA(14:1(11Z)/15:1(9Z)); PG(16:0/16:0); PGP(16:0/16:0); Palmityl-CoA; Phosphate; Pyrophosphate; Water

## Summary
The biosynthesis of cardiolipin (CL) begins in the endoplasmic reticulum. Glycerone phosphate interacts with an NADPH resulting in the release of NADP and glycerol 3-phosphate. Glycerol 3-phosphate reacts with glycerol-3-phosphate O-acyltransferase resulting in the release of 1-acyl-sn-glycerol 3-phosphate (lysophosphatidic acid or LysoPA). The resulting compound reacts with an acyl-CoA via lysophosphatidate acyltransferase, resulting in the release of a phosphatidic acid (PA or 1,2-diacyl-sn-glycerol 3-phosphate). Phosphatidic acid is transported to the mitochondrial outer membrane. Once in, it gets transported into the mitochondrial inner membrane. The phosphatidic acid reacts with cytidine triphosphate through a phosphatidate cytidyltransferase resulting in the release of a CDP-diacylglycerol (CDP-DG). The resulting compound reacts with a glycerol 3-phosphate through a CDP-diacylglycerol-glycerol-3-phosphate 3-phosphatidyltransferase resulting in the release of cytidine monophosphate and phosphatidylglycerophosphate (PGP). PGP reacts with phosphatidylglycerophosphatase GEP4 resulting in the release of phosphatidylglycerol (PG). PG reacts with a CDP-DG through a cardiolipin synthase resulting in the release of CL and cytidine monophosphate. Cardiolipin remodelling begins with the removal of an acyl chain to form 1-monolysocardiolipin (1-MLCL) via the lipase Cld1p. This is followed by the enzyme Taz1p transferring an acyl chain from a phospholipid (e.g. phosphatidylcholine) to reform cardiolipin.

## References
PMID 8196651, PMID 7961476, PMID 15210723, PMID 7476212, PMID 8789261, PMID 9169874, PMID 11544256, PMID 8196765, PMID 24374639, PMID 7608137, PMID 1332308, PMID 8972579, PMID 8203164